W291_S157.asm1 (Gibbons-Lab/2023_cdiff_venturelli), a genome-scale metabolic model of an organism or community that the file does not name: subsystems with one or two reactions
The model file names no subsystems; reactions are grouped by the subsystem or pathway that their identifiers have in BiGG, VMH, KEGG or MetaCyc, so a group may be only a fragment of its pathway.

Ubiquinone and other terpenoid-quinone biosynthesis
1. 2 succinyl 6 hydroxy 2 4 cyclohexadiene 1 carboxylate synthase (2S6HCCi), EC 2.2.1.9, 2.5.1.64, 4.1.1.71, 4.1.3.-, 4.2.99.20
   2-Oxoglutarate + H+ + Isochorismate <=> 2-Succinyl-6-hydroxy-2,4-cyclohexadiene-1-carboxylate + CO2 + Pyruvate  (cytosol)
2. R05611 (OPP)
   All-trans-Heptaprenyl diphosphate + Isopentenyl diphosphate => All-trans-Octaprenyl diphosphate + Diphosphate  (cytosol)

Urea cycle and metabolism of amino groups
1. 4-Aminobutyraldehyde:NAD+ oxidoreductase (4ABUTD), EC 1.2.1.3
   4-Aminobutanal + H2O + NADP+ <=> 4-Aminobutanoate + 2 H+ + NADPH  (cytosol)

Transport, ABC system
1. GABA transport via ABC system  periplasm (4ABUTabcpp)
   4-Aminobutanoate [periplasm] + ATP [cytosol] + H2O [cytosol] => 4-Aminobutanoate [cytosol] + ADP [cytosol] + H+ [cytosol] + Phosphate [cytosol]
   Genes: W291_S157_k141_93_153

Aromatic Acid Breakdown
1. Aldehyde dehydrogenase  4 hydroxyphenylacetaldehyde  NAD (4HALDD), EC 1.2.1.53
   4-Hydroxyphenylacetaldehyde + H2O + NAD+ <=> 4-Hydroxyphenylacetate + 2 H+ + NADH  (cytosol)
   Genes: W291_S157_k141_114_132
2. OPET decarboxylase (OPETDC)
   5-Carboxy-2-oxohept-3-enedioate + H+ => 2-Hydroxyhepta-2-4-dienedioate + CO2  (cytosol)
   Genes: W291_S157_k141_18_34

Cofactor and Prosthetic Group Biosynthesis, Thiamine Metabolism
1. 4 hydroxy benzyl alcohol dehydrogenase (4HBADH)
   4-Hydroxy-benzyl alcohol + NAD+ <=> 4-Hydroxybenzaldehyde + H+ + NADH  (cytosol)

Energy Production and Conversion
1. Salicin 6-phosphate glucohydrolase (6PHBG2)
   H2O + Salicin 6-phosphate <=> 2-(Hydroxymethyl)phenol + Beta D glucose 6 phosphate  (cytosol)
   Genes: W291_S157_k141_142_108

Methylglyoxal Metabolism
1. Aminoacetone:oxygen oxidoreductase(deaminating)(flavin-containing) (AACTOOR), EC 1.4.3.21, 1.4.3.4, 1.4.3.6
   Aminoacetone + H2O + O2 => Hydrogen peroxide + Methylglyoxal + Ammonium  (cytosol)
2. Methylglyoxal synthase (MGSA), EC 4.2.3.3
   Dihydroxyacetone phosphate => Methylglyoxal + Phosphate  (cytosol)
   Genes: W291_S157_k141_139_82 (can also be spontaneous)

Carbohydrate Metabolism
1. Arbutin 6-phosphate glucohydrolase (AB6PGH_1)
   Arbutin 6-phosphate + H2O => Beta D glucose 6 phosphate + Hydroquinone  (cytosol)
   Genes: W291_S157_k141_142_108
2. N-acetyl-D-mannosamine kinase (AMANK_1)
   N-Acetyl-D-mannosamine + ATP => N-Acetyl-D-mannosamine 6-phosphate + ADP + H+  (cytosol)
   Genes: W291_S157_k141_115_263

Riboflavin metabolism
1. Acid phosphatase (FMN) (ACP1_FMN), EC 3.1.3.102, 3.1.3.2
   FMN C17H19N4O9P + H2O => Phosphate + Riboflavin C17H20N4O6  (cytosol)
   Genes: W291_S157_k141_116_23

Vitamins & Cofactor Biosynthesis
1. MNXR85327 (ADOCBIAH), EC 3.5.1.90
   Adenosyl cobinamide + H2O <=> Adenosyl-cobyric acid + 1-Aminopropan-2-ol  (cytosol)

Nucleotides
1. ADPglucose diphosphatase (ADPGLC), EC 3.6.1.13, 3.6.1.21, 3.6.1.9
   ADPglucose + H2O => AMP + D-Glucose 1-phosphate + 2 H+  (cytosol)
   Genes: W291_S157_k141_89_57

aminophosphonate metabolism
1. 2 aminoethylphosphonate pyruvate transaminase (AEPPYRTA), EC 2.6.1.37
   2-Aminoethylphosphonate + Pyruvate => Phosphonoacetaldehyde + L-Alanine + H+  (cytosol)
   Genes: W291_S157_k141_142_275 and W291_S157_k141_93_76
2. Phosphonoacetaldehyde hydrolase (PALDH), EC 3.11.1.1
   Phosphonoacetaldehyde + H2O => Acetaldehyde + Phosphate  (cytosol)
   Genes: W291_S157_k141_142_275

Coenzymes and prosthetic groups
1. 4 amino 5 hydroxymethyl 2 methylpyrimidine synthetase (AHMMPS_1)
   5-amino-1-(5-phospho-D-ribosyl)imidazole + H2O => 4-Amino-5-hydroxymethyl-2-methylpyrimidine + Glycolaldehyde + 0.5 O2 + Phosphate  (cytosol)
   Genes: W291_S157_k141_130_187

IMP Biosynthesis
1. Phosphoribosylaminoimidazole carboxylase (AIRCr), EC 4.1.1.21
   5-amino-1-(5-phospho-D-ribosyl)imidazole + CO2 <=> 5-amino-1-(5-phospho-D-ribosyl)imidazole-4-carboxylate + H+  (cytosol)
   Genes: W291_S157_k141_84_108

Nicotinate and nicotinamide metabolism
1. L-aspartate oxidase (ASPO2), EC 1.4.1.21
   L-Aspartate + NAD+ => 2 H+ + Iminoaspartate + NADH  (cytosol)
   Genes: W291_S157_k141_130_70
2. L-aspartate oxidase (ASPO2y), EC 1.4.1.21
   L-Aspartate + NADP+ => 2 H+ + Iminoaspartate + NADPH  (cytosol)
   Genes: W291_S157_k141_130_70

Lysine degradation
1. BUTCT2
   Acetoacetate + Butanoyl-CoA => Acetoacetyl-CoA + Butyrate (n-C4:0)  (cytosol)
   Genes: W291_S157_k141_79_163 and W291_S157_k141_79_164

ROS Detoxification
1. Catalase (CAT), EC 1.11.1.21, 1.11.1.6
   2 Hydrogen peroxide => 2 H2O + O2  (cytosol)
   Genes: W291_S157_k141_92_4
2. Superoxide dismutase (SPODM), EC 1.15.1.1
   2 H+ + 2 Superoxide anion => Hydrogen peroxide + O2  (cytosol)
   Genes: W291_S157_k141_108_66

Cell Envelope Biosynthesis, Cellulose Metabolism
1. Cellulose synthase  UDP forming (CELLS)
   H2O [cytosol] + 4 UDPglucose [cytosol] => Cellulose (n=4 repeating units) [periplasm] + 4 H+ [cytosol] + 4 UDP [cytosol]
   Genes: W291_S157_k141_79_29

Other Amino Acid Metabolism
1. Choline dehydrogenase (CHOLD), EC 1.1.1.1
   Choline + NAD+ => Betaine aldehyde + H+ + NADH  (cytosol)
   Genes: W291_S157_k141_142_179

Other function
1. Choline dehydrogenase  FAD dependent (CHOLD2), EC 1.1.99.1
   Choline + FAD => Betaine aldehyde + FADH2  (cytosol)
   Genes: W291_S157_k141_142_83

Sulfite metabolism
1. Cyanide sulfurtransferase (CYANST), EC 2.8.1.1
   Hydrogen cyanide + Thiosulfate => H+ + Sulfite + Thiocyanate  (cytosol)
   Genes: W291_S157_k141_84_12 or W291_S157_k141_92_36
2. 3-Mercaptopyruvate:Cyanide Sulfurtransferase (HMR_6515)
   Mercaptopyruvate + Sulfite => Pyruvate + Thiosulfate  (cytosol)
   Genes: W291_S157_k141_84_12 or W291_S157_k141_92_36

Aromatic Compounds Degradation, Phenylacetyl CoA Catabolom
1. Cytochrome c reductase  pqq dependent (CYO4pp)
   2 Ferricytochrome c C42H52FeN8O6S2 [cytosol] + Reduced pyrroloquinoline-quinone [periplasm] => 2 Ferrocytochrome c C42H53FeN8O6S2 [cytosol] + Pyrroloquinoline-quinone [periplasm]
2. Phenethylamine pqq  oxidoreductase  deaminating (PEAMNO2pp)
   H2O + Phenethylamine + Pyrroloquinoline-quinone => Ammonium + Phenylacetaldehyde + Reduced pyrroloquinoline-quinone  (periplasm)
   Genes: W291_S157_k141_116_38

Folate biosynthesis
1. DACL
   4-aminobenzoate-glutamate + H2O + H+ <=> 4-Aminobenzoate + D-Glutamate  (cytosol)
   Genes: W291_S157_k141_142_2 or W291_S157_k141_142_264

Polyprenyl Metabolism
1. DCPDPS
   Farnesyl diphosphate + 7 Isopentenyl diphosphate => (E,E,E,E,E,E,E,Z,Z) Decaprenyl diphosphate + 7 Diphosphate  (cytosol)
2. UDPDPS2
   (E,E,E,E,E,E,E,Z,Z) Decaprenyl diphosphate + Isopentenyl diphosphate + H+ => Diphosphate + Undecaprenyl diphosphate  (cytosol)

Energy Metabolism
1. Menaquinone:FAD oxidoreductase (FADMQOR)
   FADH2 + Menaquinone 8 => FAD + Menaquinol 8  (cytosol)
   Genes: W291_S157_k141_94_54

Methane metabolism
1. Formate dehydrogenase (FDH), EC 1.2.1.2
   Formate + NAD+ => CO2 + NADH  (cytosol)
   Genes: W291_S157_k141_115_143 or W291_S157_k141_115_144

Iron uptake and metabolism
1. Ferripyoverdine complex formation  P putida KT2440 specific (FE3PYOVDL2)
   Iron (Fe3+) + Pyoverdine P putida specific <=> Ferrypyoverdine P putida KT2440 specific  (extracellular space)
   Genes: none (spontaneous)

Cholesterol metabolism
1. Farnesyltranstransferase (FRTT), EC 2.5.1.29
   Farnesyl diphosphate + Isopentenyl diphosphate => Geranylgeranyl diphosphate + Diphosphate  (cytosol)
   Genes: W291_S157_k141_139_29
2. Hydroxymethylglutaryl CoA synthase (HMGCOAS), EC 2.3.3.10
   Acetoacetyl-CoA + Acetyl-CoA + H2O => CoA + H+ + Hydroxymethylglutaryl CoA  (cytosol)

Putative Transporters
1. 4-aminobutyrate/glutamate antiport (GLUABUTt7)
   4-Aminobutanoate [cytosol] + L-Glutamate [extracellular space] <=> 4-Aminobutanoate [extracellular space] + L-Glutamate [cytosol]
   Genes: W291_S157_k141_79_95

Nucleotide Metabolism
1. Glutamyl-tRNA synthetase (GLUTRS_3)
   ATP + L-Glutamate + TRNA (Glu) => AMP + L-Glutamyl-tRNA(Glu) + Diphosphate  (cytosol)

Glyoxylate Metabolism
1. Glycerate kinase (GLYCK), EC 2.7.1.31
   ATP + (R)-Glycerate => 3-Phospho-D-glycerate + ADP + H+  (cytosol)
   Genes: W291_S157_k141_142_103

Glutathione metabolism
1. Glutathione hydralase (periplasmic) (GTHRDH_syn), EC 3.4.19.13
   Reduced glutathione + H2O => Cys Gly + L-Glutamate  (cytosol)
   Genes: W291_S157_k141_92_37

Nitrite metabolism
1. Hydroxylamine reductase (HAMR), EC 1.7.1.10, 1.7.99.1
   2 H+ + Hydroxylamine + NADH <=> H2O + NAD+ + Ammonium  (cytosol)
   Genes: W291_S157_k141_114_92
2. NAR_syn_2
   Reduced ferredoxin + 2 H+ + Nitrate => Oxidized ferredoxin + H2O + Nitrite  (cytosol)
   Genes: W291_S157_k141_114_104

Teichoic acid biosynthesis
1. Trans-hexaprenyltranstransferase (HEXTT), EC 2.5.1.-
   All trans Hexaprenyl diphosphate + Isopentenyl diphosphate => All-trans-Heptaprenyl diphosphate + Diphosphate  (cytosol)

Tyrosine metabolism
1. 2-hydroxyhepta-2,4-diene-1,7-dioate isomerase (HHDDI)
   2-Hydroxyhepta-2-4-dienedioate <=> 2-Oxohept-3-ene-1,7-dioate  (cytosol)
   Genes: W291_S157_k141_18_34
2. 2-oxo-hept-3-ene-1,7-dioate hydratase (OHEDH), EC 4.2.1.-
   2-Oxohept-3-ene-1,7-dioate + H2O => 2,4-Dihydroxyhept-2-enedioate  (cytosol)

Citrate cycle (TCA cycle)
1. Isocitrate dehydrogenase (NAD) (ICDHx), EC 1.1.1.286, 1.1.1.41
   Isocitrate + NAD+ <=> 2-Oxoglutarate + CO2 + NADH  (cytosol)
   Genes: W291_S157_k141_18_40

Fatty acid elongation
1. B-ketoacyl synthetase (palmitate, n-C16:0) (KAS8), EC 2.3.1.41, 2.3.1.85
   Acetyl-CoA + 20 H+ + 7 Malonyl CoA + 14 NADPH => 7 CO2 + 8 CoA + 6 H2O + Hexadecanoate (n-C16:0) + 14 NADP+  (cytosol)
   Genes: W291_S157_k141_63_9

Anaplerotic Reactions
1. Malic enzyme (NAD) (ME1), EC 1.1.1.38, 1.1.1.39
   L-Malate + NAD+ => CO2 + NADH + Pyruvate  (cytosol)
   Genes: W291_S157_k141_97_51
2. Inorganic diphosphatase (PPA), EC 3.6.1.1
   H2O + Diphosphate => H+ + 2 Phosphate  (cytosol)
   Genes: W291_S157_k141_94_19

Cysteine and methionine metabolism
1. METRR
   L-Methionine <=> D-Methionine  (cytosol)
   Genes: W291_S157_k141_142_305 or W291_S157_k141_71_57 or W291_S157_k141_94_70

NAD Metabolism
1. Nicotinate-mononucleotide adenylyltransferase (NADS2), EC 6.3.5.1
   ATP + Deamino-NAD+ + L-Glutamine + H2O => AMP + L-Glutamate + H+ + NAD+ + Diphosphate  (cytosol)
   Genes: W291_S157_k141_93_22

Channel-type facilitator
1. Nitrite transport, extracellular (NARK)
   Nitrite [cytosol] <=> Nitrite [extracellular space]
   Genes: W291_S157_k141_114_158 or W291_S157_k141_115_257
2. Cation Diffusion Facilitator (Cdf) Tcdb:2.A.4.2.3 (r2465_1)
   Zinc [extracellular space] => Zinc [cytosol]
   Genes: W291_S157_k141_114_43 or W291_S157_k141_115_96 or W291_S157_k141_139_143 or W291_S157_k141_142_293 or W291_S157_k141_71_227 or W291_S157_k141_77_108 or W291_S157_k141_97_25

Other
1. Ammomnium proton dissociation (NH3c)
   H+ + Ammonia <=> Ammonium  (cytosol)
   Genes: none (spontaneous)

Biomass and maintenance functions
1. Nucleoside-triphosphatase (ATP) (NTP1), EC 3.6.1.15, 3.6.1.3, 3.6.1.5, 3.6.1.8, 3.6.3.1, 3.6.3.10, 3.6.3.11, 3.6.3.12, 3.6.3.14, 3.6.3.15, 3.6.3.16, 3.6.3.17, 3.6.3.18, 3.6.3.19, 3.6.3.2, 3.6.3.20, 3.6.3.21, 3.6.3.22, 3.6.3.23, 3.6.3.24, 3.6.3.25, 3.6.3.26, 3.6.3.27, 3.6.3.28, 3.6.3.29, 3.6.3.3, 3.6.3.30, 3.6.3.31, 3.6.3.32, 3.6.3.33, 3.6.3.34, 3.6.3.35, 3.6.3.36, 3.6.3.37, 3.6.3.38, 3.6.3.39, 3.6.3.4, 3.6.3.40, 3.6.3.41, 3.6.3.42, 3.6.3.43, 3.6.3.44, 3.6.3.46, 3.6.3.47, 3.6.3.48, 3.6.3.49, 3.6.3.5, 3.6.3.50, 3.6.3.51, 3.6.3.52, 3.6.3.53, 3.6.3.54, 3.6.3.6, 3.6.3.7, 3.6.3.8, 3.6.3.9, 3.6.4.1, 3.6.4.10, 3.6.4.11, 3.6.4.12, 3.6.4.13, 3.6.4.2, 3.6.4.3, 3.6.4.4, 3.6.4.5, 3.6.4.6, 3.6.4.7, 3.6.4.8, 3.6.4.9
   ATP + H2O => ADP + H+ + Phosphate  (cytosol)
   Genes: W291_S157_k141_115_180 or W291_S157_k141_130_165
2. ATP maintenance requirement (ATPM), EC 3.6.1.15, 3.6.1.3, 3.6.1.5
   ATP + H2O => ADP + H+ + Phosphate  (cytosol)

Photorespiration/Glyoxylate Degredation
1. Oxalate decarboxylase (OXADC), EC 4.1.1.2
   H+ + Oxalate => CO2 + Formate  (cytosol)
   Genes: W291_S157_k141_114_188

Vitamin B6 metabolism
1. P52O
   2-Oxoglutarate + Pyridoxamine 5'-phosphate => D-Glutamate + Pyridoxal 5'-phosphate  (cytosol)
2. Pyridoxamine-pyruvic transaminase (PDYXPT_c)
   Pyridoxamine + Pyruvate <=> L-Alanine + Pyridoxal  (cytosol)

TCA cycle
1. Pyruvate carboxylase (PC), EC 6.4.1.1
   ATP + Bicarbonate + Pyruvate => ADP + H+ + Oxaloacetate + Phosphate  (cytosol)
   Genes: W291_S157_k141_31_3
2. Pyruvate dehydrogenase (dihydrolipoamide dehydrogenase) reversible (PDHcr), EC 1.8.1.4
   Dihydrolipoamide + NAD+ => H+ + Lipoamide + NADH  (cytosol)
   Genes: W291_S157_k141_142_176

Gluconeogenesis
1. Pyruvate dehydrogenase (lipoamide) (PDHa), EC 1.2.4.1
   H+ + Lipoamide + Pyruvate => S-Acetyldihydrolipoamide + CO2  (cytosol)
2. Pyruvate dehydrogenase (dihydrolipoamide) reversible (PDHbr), EC 2.3.1.12, 2.3.1.168
   S-Acetyldihydrolipoamide + CoA <=> Acetyl-CoA + Dihydrolipoamide  (cytosol)

CoA Biosynthesis
1. 4'-Phosphopantothenate:L-cysteine ligase (PPNCL3), EC 6.3.2.5
   D-4'-Phosphopantothenate + ATP + L-Cysteine => N-((R)-4-Phosphopantothenoyl)-L-cysteine + AMP + H+ + Diphosphate  (cytosol)
   Genes: W291_S157_k141_79_71

Translation
1. Pseudouridylate synthase (PSUDS)
   Alpha-D-Ribose 5-phosphate + Uracil => H2O + Pseudouridine 5 phosphate  (cytosol)

Aminosugar metabolism
1. UDP-N-acetyl-D-glucosamine 2-epimerase (Hydrolysis) (UAG2EMA), EC 3.2.1.183, 5.1.3.14, 5.1.3.7
   H2O + UDP-N-acetyl-D-glucosamine <=> N-Acetyl-D-mannosamine + H+ + UDP  (cytosol)
   Genes: W291_S157_k141_97_79

Amino sugar and nucleotide sugar metabolism
1. UAGHD
   H+ + NADH + UDP-N-acetyl-3-O-(1-carboxyvinyl)-D-glucosamine => NAD+ + UDP-N-acetylmuramate  (cytosol)
   Genes: W291_S157_k141_115_256

Aromatic Compound degradation
1. 4-hydroxybenzaldehyde dehydrogenase (VNDH_2), EC 1.2.1.28, 1.2.1.64
   4-Hydroxybenzaldehyde + H2O + NAD+ <=> 4-Hydroxybenzoate + 2 H+ + NADH  (cytosol)